Metabolic pathways - Burkholderia territorii (part 5 of 11)
KEGG pathway btei01100
Organism: Burkholderia territorii (Prokaryotes > Bacteria > Betaproteobacteria > Burkholderia)
Derived from the reference map by orthology, which does not show that the pathway is active here.

[Proline biosynthesis, glutamate => proline (module M00015, complete in this genome)]
Step 4: (S)-1-Pyrroline-5-carboxylate <=> L-Proline. L-Proline + NADP+ <=> (S)-1-Pyrroline-5-carboxylate + NADPH + H+ (R01251, EC 1.5.1.2). Catalysed by pyrroline-5-carboxylate reductase: WS51_13950.

[Acylglycerol degradation (module M00098, complete in this genome)]
Step 1: Triacylglycerol <=> 1,2-Diacyl-sn-glycerol. Triacylglycerol + H2O <=> 1,2-Diacyl-sn-glycerol + Fatty acid (R02250, EC 3.1.1.3). Catalysed by triacylglycerol lipase: WS51_03015, WS51_17030.
Step 2: 1,2-Diacyl-sn-glycerol <=> 1-Acylglycerol. 1,2-Diacyl-sn-glycerol + H2O <=> 1-Acylglycerol + Fatty acid (R02687, EC 3.1.1.3). Catalysed by triacylglycerol lipase: WS51_03015, WS51_17030.
Step 3: 1-Acylglycerol <=> Glycerol. 1-Acylglycerol + H2O <=> Glycerol + Fatty acid (R01351, EC 3.1.1.23). Catalysed by acylglycerol lipase: WS51_15540.

[UDP-Glc biosynthesis, Glc => UDP-Glc (module M00549, complete in this genome)]
Step 1: alpha-D-Glucose <=> alpha-D-Glucose 6-phosphate. Reaction R01786 (WS51_15030), as in step 1 of module M00001.
Step 2: alpha-D-Glucose 6-phosphate <=> D-Glucose 1-phosphate. D-Glucose 1-phosphate <=> alpha-D-Glucose 6-phosphate (R00959, EC 5.4.2.2). Catalysed by phosphomannomutase / phosphoglucomutase: WS51_14745.
Step 3: D-Glucose 1-phosphate <=> UDP-glucose. UTP + D-Glucose 1-phosphate <=> Diphosphate + UDP-glucose (R00289, EC 2.7.7.9). Catalysed by UTP--glucose-1-phosphate uridylyltransferase: WS51_03305, WS51_17430.

[Betaine biosynthesis, choline => betaine (module M00555, complete in this genome)]
Step 1: Choline <=> Betaine aldehyde. Choline + Acceptor <=> Betaine aldehyde + Reduced acceptor (R01025, EC 1.1.99.1). Catalysed by choline dehydrogenase: WS51_08785.
Step 2: Betaine aldehyde <=> Betaine. Betaine aldehyde + NAD+ + H2O <=> Betaine + NADH + 2 H+ (R02565, EC 1.2.1.8). Catalysed by betaine-aldehyde dehydrogenase: WS51_00990, WS51_08780, WS51_28110. Alternatively: Betaine aldehyde + NADP+ + H2O <=> Betaine + NADPH + 2 H+ (R02566, EC 1.2.1.8). Catalysed by betaine-aldehyde dehydrogenase: WS51_00990, WS51_08780, WS51_28110.

[Dissimilatory nitrate reduction, nitrate => ammonia (module M00530, complete in this genome)]
Step 1: Nitrate <=> Nitrite. Nitrite + Acceptor + H2O <=> Nitrate + Reduced acceptor (R00798, EC 1.7.99.-). Catalysed by nitrate reductase / nitrite oxidoreductase, alpha subunit: narZ (WS51_26660); nitrate reductase / nitrite oxidoreductase, beta subunit: narH (WS51_26665); nitrate reductase gamma subunit: WS51_26675. Alternatively: Nitrate + Hydroquinone <=> Nitrite + Quinone + H2O (R09497, EC 1.7.5.1). Catalysed by nitrate reductase / nitrite oxidoreductase, alpha subunit: narZ; nitrate reductase / nitrite oxidoreductase, beta subunit: narH; nitrate reductase gamma subunit: WS51_26675.
Step 2: Nitrite <=> Ammonia. Ammonia + 3 NAD+ + 2 H2O <=> Nitrite + 3 NADH + 3 H+ (R00787, EC 1.7.1.15). Catalysed by nitrite reductase (NADH) large subunit: WS51_06035; nitrite reductase (NADH) small subunit: WS51_06030.

[Phosphatidylcholine (PC) biosynthesis, PE => PC (module M00091, complete in this genome)]
Step 1: Phosphatidylethanolamine <=> Phosphatidyl-N-methylethanolamine. S-Adenosyl-L-methionine + Phosphatidylethanolamine <=> S-Adenosyl-L-homocysteine + Phosphatidyl-N-methylethanolamine (R02056, EC 2.1.1.17). Catalysed by phosphatidylethanolamine/phosphatidyl-N-methylethanolamine N-methyltransferase: WS51_00830.
Step 2: Phosphatidyl-N-methylethanolamine <=> Phosphatidyl-N-dimethylethanolamine. S-Adenosyl-L-methionine + Phosphatidyl-N-methylethanolamine <=> S-Adenosyl-L-homocysteine + Phosphatidyl-N-dimethylethanolamine (R03424, EC 2.1.1.71). Catalysed by phosphatidylethanolamine/phosphatidyl-N-methylethanolamine N-methyltransferase: WS51_00830.
Step 3: Phosphatidyl-N-dimethylethanolamine <=> Phosphatidylcholine. S-Adenosyl-L-methionine + Phosphatidyl-N-dimethylethanolamine <=> S-Adenosyl-L-homocysteine + Phosphatidylcholine (R01320, EC 2.1.1.71). Catalysed by phosphatidylethanolamine/phosphatidyl-N-methylethanolamine N-methyltransferase: WS51_00830.

[Phosphatidylethanolamine (PE) biosynthesis, PA => PS => PE (module M00093, complete in this genome)]
Step 1: Phosphatidate <=> CDP-diacylglycerol. CTP + Phosphatidate <=> Diphosphate + CDP-diacylglycerol (R01799, EC 2.7.7.41). Catalysed by phosphatidate cytidylyltransferase: WS51_17110, WS51_20410.
Step 2: CDP-diacylglycerol <=> Phosphatidylserine. CDP-diacylglycerol + L-Serine <=> CMP + Phosphatidylserine (R01800, EC 2.7.8.8). Catalysed by CDP-diacylglycerol---serine O-phosphatidyltransferase: WS51_21685.
Step 3: Phosphatidylserine <=> Phosphatidylethanolamine. Phosphatidylserine <=> Phosphatidylethanolamine + CO2 (R02055, EC 4.1.1.65). Catalysed by phosphatidylserine decarboxylase: WS51_21690, WS51_27105.

[Arginine biosynthesis, ornithine => arginine (module M00844, complete in this genome)]
Step 1: Carbamoyl phosphate + L-Ornithine <=> L-Citrulline. Carbamoyl phosphate + L-Ornithine <=> Orthophosphate + L-Citrulline (R01398, EC 2.1.3.3). Catalysed by ornithine carbamoyltransferase: WS51_23210.
Step 2: L-Citrulline + L-Aspartate <=> N-(L-Arginino)succinate. ATP + L-Citrulline + L-Aspartate <=> AMP + Diphosphate + N-(L-Arginino)succinate (R01954, EC 6.3.4.5). Catalysed by argininosuccinate synthase: WS51_02090.
Step 3: N-(L-Arginino)succinate <=> L-Arginine + Fumarate. N-(L-Arginino)succinate <=> Fumarate + L-Arginine (R01086, EC 4.3.2.1). Catalysed by argininosuccinate lyase: WS51_22410, WS51_28065.

[GDP-Man biosynthesis, Fru-6P => GDP-Man (module M01000, complete in this genome)]
Step 1: D-Fructose 6-phosphate <=> D-Mannose 6-phosphate. D-Mannose 6-phosphate <=> D-Fructose 6-phosphate (R00772, EC 5.3.1.8). Catalysed by mannose-1-phosphate guanylyltransferase / mannose-6-phosphate isomerase: cpsB (WS51_02570), WS51_04405, WS51_14695.
Step 2: D-Mannose 6-phosphate <=> D-Mannose 1-phosphate (R01818, EC 5.4.2.8). Catalysed by phosphomannomutase / phosphoglucomutase: WS51_14745.
Step 3: D-Mannose 1-phosphate <=> GDP-mannose. GTP + D-Mannose 1-phosphate <=> Diphosphate + GDP-mannose (R00885, EC 2.7.7.13). Catalysed by mannose-1-phosphate guanylyltransferase / mannose-6-phosphate isomerase: cpsB, WS51_04405, WS51_14695.

[GDP-6-deoxy-Tal biosynthesis, GDP-Man => GDP-6-deoxy-Tal (module M01019, complete in this genome)]
Step 1: GDP-mannose <=> GDP-4-dehydro-6-deoxy-D-mannose. GDP-mannose <=> GDP-4-dehydro-6-deoxy-D-mannose + H2O (R00888, EC 4.2.1.47). Catalysed by GDPmannose 4,6-dehydratase: WS51_03270.
Step 2: GDP-4-dehydro-6-deoxy-D-mannose <=> GDP-6-deoxy-D-talose. GDP-6-deoxy-D-talose + NAD+ <=> GDP-4-dehydro-6-deoxy-D-mannose + NADH + H+ (R03396, EC 1.1.1.135). Catalysed by GDP-6-deoxy-D-talose 4-dehydrogenase: WS51_03265. Alternatively: GDP-6-deoxy-D-talose + NADP+ <=> GDP-4-dehydro-6-deoxy-D-mannose + NADPH + H+ (R03398, EC 1.1.1.135). Catalysed by GDP-6-deoxy-D-talose 4-dehydrogenase: WS51_03265.

[Glutathione biosynthesis, glutamate => glutathione (module M00118, complete in this genome)]
Step 1: L-Glutamate <=> gamma-L-Glutamyl-L-cysteine. ATP + L-Glutamate + L-Cysteine <=> ADP + Orthophosphate + gamma-L-Glutamyl-L-cysteine (R00894, EC 6.3.2.2). Catalysed by glutamate---cysteine ligase: WS51_24675, WS51_26175; glutamate---cysteine ligase / carboxylate-amine ligase: WS51_11180.
Step 2: gamma-L-Glutamyl-L-cysteine <=> Glutathione. ATP + gamma-L-Glutamyl-L-cysteine + Glycine <=> ADP + Orthophosphate + Glutathione (R00497, EC 6.3.2.3). Catalysed by glutathione synthase: WS51_24670.

[Benzene degradation, benzene => catechol (module M00548, complete in this genome)]
Step 1: Benzene <=> Phenol. Benzene + Oxygen + NADH + H+ <=> Phenol + NAD+ + H2O (R10042, EC 1.14.13.244). Catalysed by phenol/toluene 2-monooxygenase (NADH) P3/A3: WS51_00525; phenol/toluene 2-monooxygenase (NADH) P1/A1: WS51_00515; phenol/toluene 2-monooxygenase (NADH) P2/A2: WS51_00520; phenol/toluene 2-monooxygenase (NADH) P4/A4: WS51_00530; phenol/toluene 2-monooxygenase (NADH) P5/A5: WS51_00535; phenol/toluene 2-monooxygenase (NADH) P0/A0: WS51_00510.
Step 2: Phenol <=> Catechol. Phenol + Oxygen + NADH + H+ <=> Catechol + NAD+ + H2O (R10043, EC 1.14.13.244). Catalysed by phenol/toluene 2-monooxygenase (NADH) P3/A3: WS51_00525; phenol/toluene 2-monooxygenase (NADH) P1/A1: WS51_00515; phenol/toluene 2-monooxygenase (NADH) P2/A2: WS51_00520; phenol/toluene 2-monooxygenase (NADH) P4/A4: WS51_00530; phenol/toluene 2-monooxygenase (NADH) P5/A5: WS51_00535; phenol/toluene 2-monooxygenase (NADH) P0/A0: WS51_00510.

[Anthranilate degradation, anthranilate => catechol (module M00637, complete in this genome)]
Step 1: Anthranilate <=> Catechol. Anthranilate + Oxygen + NADH + H+ <=> Catechol + Ammonia + CO2 + NAD+ (R00823, EC 1.14.12.1). Catalysed by anthranilate 1,2-dioxygenase large subunit: WS51_02340; anthranilate 1,2-dioxygenase small subunit: WS51_02345; anthranilate 1,2-dioxygenase ferredoxin component: WS51_02350; anthranilate 1,2-dioxygenase ferredoxin reductase component: WS51_02355. Alternatively: Anthranilate + Oxygen + NADPH + H+ <=> Catechol + Ammonia + CO2 + NADP+ (R00825, EC 1.14.12.1). Catalysed by anthranilate 1,2-dioxygenase large subunit: WS51_02340; anthranilate 1,2-dioxygenase small subunit: WS51_02345; anthranilate 1,2-dioxygenase ferredoxin component: WS51_02350; anthranilate 1,2-dioxygenase ferredoxin reductase component: WS51_02355.

[Phosphate acetyltransferase-acetate kinase pathway, acetyl-CoA => acetate (module M00579, complete in this genome)]
Step 1: Acetyl-CoA <=> Acetyl phosphate. Acetyl-CoA + Orthophosphate <=> CoA + Acetyl phosphate (R00230, EC 2.3.1.8). Catalysed by phosphate acetyltransferase: WS51_27745.
Step 2: Acetyl phosphate <=> Acetate. ATP + Acetate <=> ADP + Acetyl phosphate (R00315, EC 2.7.2.1). Catalysed by acetate kinase: WS51_27720.

[Proline degradation, proline => glutamate (module M00970, complete in this genome)]
Step 1: L-Proline <=> (S)-1-Pyrroline-5-carboxylate. L-Proline + Quinone <=> (S)-1-Pyrroline-5-carboxylate + Hydroquinone (R01253, EC 1.5.5.2). Catalysed by RHH-type transcriptional regulator, proline utilization regulon repressor / proline dehydrogenase / delta 1-pyrroline-5-carboxylate dehydrogenase: putA (WS51_11385).
Step 2: (S)-1-Pyrroline-5-carboxylate <=> L-Glutamate 5-semialdehyde. L-Glutamate 5-semialdehyde <=> (S)-1-Pyrroline-5-carboxylate + H2O (R03314). Non-enzymatic.
Step 3: L-Glutamate 5-semialdehyde <=> L-Glutamate. L-Glutamate 5-semialdehyde + NADP+ + H2O <=> L-Glutamate + NADPH + H+ (R13148, EC 1.2.1.88). Catalysed by RHH-type transcriptional regulator, proline utilization regulon repressor / proline dehydrogenase / delta 1-pyrroline-5-carboxylate dehydrogenase: putA.

[UDP-ManNAcA biosynthesis, UDP-GlcNAc => UDP-ManNAcA (module M01014, complete in this genome)]
Step 1: UDP-N-acetyl-alpha-D-glucosamine <=> UDP-N-acetyl-D-mannosamine (R00420, EC 5.1.3.14). Catalysed by UDP-N-acetylglucosamine 2-epimerase (non-hydrolysing): WS51_02205, WS51_14145.
Step 2: UDP-N-acetyl-D-mannosamine <=> UDP-N-acetyl-D-mannosaminouronate. UDP-N-acetyl-D-mannosamine + 2 NAD+ + H2O <=> UDP-N-acetyl-D-mannosaminouronate + 2 NADH + 2 H+ (R03317, EC 1.1.1.336). Catalysed by UDP-N-acetyl-D-mannosaminuronic acid dehydrogenase: WS51_14150.

[Cobalamin biosynthesis, anaerobic, uroporphyrinogen III => sirohydrochlorin => cobyrinate a,c-diamide (module M00924, partly present)]
Step 1: Uroporphyrinogen III <=> Precorrin 2. 2 S-Adenosyl-L-methionine + Uroporphyrinogen III <=> 2 S-Adenosyl-L-homocysteine + Precorrin 2 (R03194, EC 2.1.1.107). Catalysed by uroporphyrin-III C-methyltransferase: WS51_06045, WS51_18810, WS51_22620; uroporphyrinogen III methyltransferase / synthase: WS51_22365.
Step 2: Precorrin 2 <=> Sirohydrochlorin. Reaction R03947. No gene is listed for this step.
Step 3: Sirohydrochlorin <=> Cobalt-sirohydrochlorin. Sirohydrochlorin + Cobalt ion <=> Cobalt-sirohydrochlorin + 2 H+ (R05807, EC 4.99.1.3). Catalysed by sirohydrochlorin cobaltochelatase: WS51_22615.
Step 4: Cobalt-sirohydrochlorin <=> Cobalt-factor III. Cobalt-sirohydrochlorin + S-Adenosyl-L-methionine <=> Cobalt-factor III + S-Adenosyl-L-homocysteine (R05808, EC 2.1.1.151). Catalysed by precorrin-2/cobalt-factor-2 C20-methyltransferase: WS51_18875.
Step 5: Cobalt-factor III <=> Cobalt-precorrin 4. S-Adenosyl-L-methionine + Cobalt-factor III + Reduced acceptor <=> S-Adenosyl-L-homocysteine + Cobalt-precorrin 4 + Acceptor (R11580, EC 2.1.1.272). Catalysed by cobalt-precorrin 5A hydrolase / cobalt-factor III methyltransferase / precorrin-3B C17-methyltransferase: WS51_18870.
Step 6: Cobalt-precorrin 4 <=> Cobalt-precorrin 5A. Cobalt-precorrin 4 + S-Adenosyl-L-methionine <=> Cobalt-precorrin 5A + S-Adenosyl-L-homocysteine (R05810, EC 2.1.1.271). Catalysed by precorrin-4/cobalt-precorrin-4 C11-methyltransferase: WS51_18905.
Step 7: Cobalt-precorrin 5A <=> Cobalt-precorrin 5B. Cobalt-precorrin 5A + H2O <=> Cobalt-precorrin 5B + Acetaldehyde (R07772, EC 3.7.1.12). Catalysed by cobalt-precorrin 5A hydrolase: WS51_18805; cobalt-precorrin 5A hydrolase / cobalt-factor III methyltransferase / precorrin-3B C17-methyltransferase: WS51_18870.
Step 8: Cobalt-precorrin 5B <=> Cobalt-precorrin 6. Cobalt-precorrin 5B + S-Adenosyl-L-methionine <=> Cobalt-precorrin 6 + S-Adenosyl-L-homocysteine (R07773, EC 2.1.1.195). Catalysed by cobalt-precorrin-5B (C1)-methyltransferase: WS51_18895.
Step 9: Cobalt-precorrin 6 <=> Cobalt-dihydro-precorrin 6. Cobalt-precorrin 6 + NADH + H+ <=> Cobalt-dihydro-precorrin 6 + NAD+ (R05812, EC 1.3.1.106). Catalysed by precorrin-6A/cobalt-precorrin-6A reductase: WS51_18900.
Step 10: Cobalt-dihydro-precorrin 6 <=> Cobalt-precorrin 7. Cobalt-dihydro-precorrin 6 + S-Adenosyl-L-methionine <=> Cobalt-precorrin 7 + S-Adenosyl-L-homocysteine + CO2 (R07774, EC 2.1.1.196). Catalysed by precorrin-6B C5,15-methyltransferase / cobalt-precorrin-6B C5,C15-methyltransferase: WS51_18890.
Step 11: Cobalt-precorrin 7 <=> Cobalt-precorrin 8. Cobalt-precorrin 7 + S-Adenosyl-L-methionine <=> Cobalt-precorrin 8 + S-Adenosyl-L-homocysteine (R07775, EC 2.1.1.289). Catalysed by precorrin-6B C5,15-methyltransferase / cobalt-precorrin-6B C5,C15-methyltransferase: WS51_18890.
Step 12: Cobalt-precorrin 8 <=> Cobyrinate (R05814, EC 5.4.99.60). Catalysed by precorrin-8X/cobalt-precorrin-8 methylmutase: WS51_18880.
Step 13: Cobyrinate <=> Cob(II)yrinate a,c diamide. Cobyrinate + 2 L-Glutamine + 2 ATP + 2 H2O <=> Cob(II)yrinate a,c diamide + 2 L-Glutamate + 2 ADP + 2 Orthophosphate (R05815, EC 6.3.5.11). Catalysed by cobyrinic acid a,c-diamide synthase: WS51_18795.

[Cobalamin biosynthesis, aerobic, uroporphyrinogen III => precorrin 2 => cobyrinate a,c-diamide (module M00925, partly present)]
Step 1: Uroporphyrinogen III <=> Precorrin 2. Reaction R03194 (WS51_06045, WS51_18810, WS51_22620, WS51_22365), as in step 1 of module M00924.
Step 2: Precorrin 2 <=> Precorrin 3A. S-Adenosyl-L-methionine + Precorrin 2 <=> S-Adenosyl-L-homocysteine + Precorrin 3A + H+ (R03948, EC 2.1.1.130). Catalysed by precorrin-2/cobalt-factor-2 C20-methyltransferase: WS51_18875.
Step 3: Precorrin 3A <=> Precorrin 3B. Precorrin 3A + Oxygen + NADH + H+ <=> Precorrin 3B + NAD+ + H2O (R05217, EC 1.14.13.83). Catalysed by precorrin-3B synthase: WS51_18885.
Step 4: Precorrin 3B <=> Precorrin 4. S-Adenosyl-L-methionine + Precorrin 3B <=> S-Adenosyl-L-homocysteine + Precorrin 4 (R05180, EC 2.1.1.131). Catalysed by cobalt-precorrin 5A hydrolase / cobalt-factor III methyltransferase / precorrin-3B C17-methyltransferase: WS51_18870.
Step 5: Precorrin 4 <=> Precorrin 5. S-Adenosyl-L-methionine + Precorrin 4 <=> S-Adenosyl-L-homocysteine + Precorrin 5 (R05181, EC 2.1.1.133). Catalysed by precorrin-4/cobalt-precorrin-4 C11-methyltransferase: WS51_18905.
Step 6: Precorrin 5 <=> Precorrin 6X. Reaction R05219. No gene is listed for this step.
Step 7: Precorrin 6X <=> Precorrin 6Y. Precorrin 6Y + NADP+ <=> Precorrin 6X + NADPH + H+ (R05150, EC 1.3.1.54). Catalysed by precorrin-6A/cobalt-precorrin-6A reductase: WS51_18900.
Step 8: Precorrin 6Y <=> Precorrin 8X. 2 S-Adenosyl-L-methionine + Precorrin 6Y <=> 2 S-Adenosyl-L-homocysteine + Precorrin 8X + CO2 (R05149, EC 2.1.1.132). Catalysed by precorrin-6B C5,15-methyltransferase / cobalt-precorrin-6B C5,C15-methyltransferase: WS51_18890.
Step 9: Precorrin 8X <=> Hydrogenobyrinate (R05177, EC 5.4.99.61). Catalysed by precorrin-8X/cobalt-precorrin-8 methylmutase: WS51_18880.
Step 10: Hydrogenobyrinate <=> Hydrogenobyrinate a,c diamide. Hydrogenobyrinate + 2 L-Glutamine + 2 ATP + 2 H2O <=> Hydrogenobyrinate a,c diamide + 2 Orthophosphate + 2 L-Glutamate + 2 ADP (R05224, EC 6.3.5.9). Catalysed by cobyrinic acid a,c-diamide synthase: WS51_18795.
Step 11: Hydrogenobyrinate a,c diamide <=> Cob(II)yrinate a,c diamide. Hydrogenobyrinate a,c diamide + Cobalt ion + ATP + H2O <=> Cob(II)yrinate a,c diamide + Orthophosphate + ADP + H+ (R05227, EC 6.6.1.2). Catalysed by cobaltochelatase CobN: WS51_18825.

[KDO2-lipid A biosynthesis, Raetz pathway, LpxL-LpxM type (module M00060, partly present)]
Step 1: UDP-N-acetyl-alpha-D-glucosamine <=> UDP-3-O-(3-hydroxytetradecanoyl)-N-acetylglucosamine. (3R)-3-Hydroxytetradecanoyl-[acyl-carrier protein] + UDP-N-acetyl-alpha-D-glucosamine <=> Acyl-carrier protein + UDP-3-O-(3-hydroxytetradecanoyl)-N-acetylglucosamine (R04567, EC 2.3.1.129). Catalysed by UDP-N-acetylglucosamine acyltransferase: WS51_20375.
Step 2: UDP-3-O-(3-hydroxytetradecanoyl)-N-acetylglucosamine <=> UDP-3-O-(3-hydroxytetradecanoyl)-D-glucosamine. UDP-3-O-(3-hydroxytetradecanoyl)-N-acetylglucosamine + H2O <=> UDP-3-O-(3-hydroxytetradecanoyl)-D-glucosamine + Acetate (R04587, EC 3.5.1.108). Catalysed by UDP-3-O-[3-hydroxymyristoyl] N-acetylglucosamine deacetylase: WS51_13195, WS51_14215.
Step 3: UDP-3-O-(3-hydroxytetradecanoyl)-D-glucosamine <=> UDP-2,3-bis(3-hydroxytetradecanoyl)glucosamine. UDP-3-O-(3-hydroxytetradecanoyl)-D-glucosamine + (3R)-3-Hydroxytetradecanoyl-[acyl-carrier protein] <=> UDP-2,3-bis(3-hydroxytetradecanoyl)glucosamine + Acyl-carrier protein (R04550, EC 2.3.1.191). Catalysed by UDP-3-O-[3-hydroxymyristoyl] glucosamine N-acyltransferase: WS51_20385.
Step 4: UDP-2,3-bis(3-hydroxytetradecanoyl)glucosamine <=> Lipid X. UDP-2,3-bis(3-hydroxytetradecanoyl)glucosamine + H2O <=> UMP + Lipid X (R04549, EC 3.6.1.54). Catalysed by UDP-2,3-diacylglucosamine hydrolase: WS51_20765.
Step 5: UDP-2,3-bis(3-hydroxytetradecanoyl)glucosamine + Lipid X <=> Lipid A disaccharide. UDP-2,3-bis(3-hydroxytetradecanoyl)glucosamine + Lipid X <=> UDP + Lipid A disaccharide (R04606, EC 2.4.1.182). Catalysed by lipid-A-disaccharide synthase: WS51_20370.
Step 6: Lipid A disaccharide <=> 2,3,2'3'-Tetrakis(3-hydroxytetradecanoyl)-D-glucosaminyl-1,6-beta-D-glucosamine 1,4'-bisphosphate. ATP + Lipid A disaccharide <=> ADP + 2,3,2'3'-Tetrakis(3-hydroxytetradecanoyl)-D-glucosaminyl-1,6-beta-D-glucosamine 1,4'-bisphosphate (R04657, EC 2.7.1.130). Catalysed by tetraacyldisaccharide 4'-kinase: WS51_23165.
Step 7: 2,3,2'3'-Tetrakis(3-hydroxytetradecanoyl)-D-glucosaminyl-1,6-beta-D-glucosamine 1,4'-bisphosphate <=> 3-Deoxy-D-manno-octulosonyl-lipid IV(A). 2,3,2'3'-Tetrakis(3-hydroxytetradecanoyl)-D-glucosaminyl-1,6-beta-D-glucosamine 1,4'-bisphosphate + CMP-3-deoxy-D-manno-octulosonate <=> 3-Deoxy-D-manno-octulosonyl-lipid IV(A) + CMP (R04658, EC 2.4.99.12). Catalysed by 3-deoxy-D-manno-octulosonic-acid transferase: WS51_14760.
Step 8: 3-Deoxy-D-manno-octulosonyl-lipid IV(A) <=> KDO2-lipid IVA. 3-Deoxy-D-manno-octulosonyl-lipid IV(A) + CMP-3-deoxy-D-manno-octulosonate <=> KDO2-lipid IVA + CMP (R05074, EC 2.4.99.13). Catalysed by 3-deoxy-D-manno-octulosonic-acid transferase: WS51_14760.
Step 9: KDO2-lipid IVA <=> Lauroyl-KDO2-lipid IV(A). Dodecanoyl-[acyl-carrier protein] + KDO2-lipid IVA <=> Lauroyl-KDO2-lipid IV(A) + Acyl-carrier protein (R05146, EC 2.3.1.241). Catalysed by Kdo2-lipid IVA lauroyltransferase/acyltransferase: WS51_25780.
Step 10: Lauroyl-KDO2-lipid IV(A) <=> KDO2-lipid A. Reaction R05075. No gene is listed for this step.

[Methionine biosynthesis, aspartate => homoserine => methionine (module M00017, partly present)]
Step 1: L-Aspartate <=> 4-Phospho-L-aspartate. Reaction R00480 (WS51_20725), as in step 1 of module M00016.
Step 2: 4-Phospho-L-aspartate <=> L-Aspartate 4-semialdehyde. Reaction R02291 (WS51_03200), as in step 2 of module M00016.
Step 3: L-Aspartate 4-semialdehyde <=> L-Homoserine. Reaction R01773 (WS51_19665), as in step 3 of module M00018. Alternatively: Reaction R01775 (WS51_19665), as in step 3 of module M00018.
Step 4: L-Homoserine <=> O-Succinyl-L-homoserine. Succinyl-CoA + L-Homoserine <=> CoA + O-Succinyl-L-homoserine (R01777, EC 2.3.1.46). Catalysed by homoserine O-acetyltransferase/O-succinyltransferase: metX (WS51_25855).
Step 5: O-Succinyl-L-homoserine <=> L-Cystathionine. Reaction R03260. No gene is listed for this step.
Step 6: From the product of step 3: L-Homoserine <=> O-Phospho-L-homoserine. Reaction R01771 (WS51_02770), as in step 4 of module M00018.
Step 7: O-Phospho-L-homoserine <=> L-Cystathionine. Reaction R13363. No gene is listed for this step.
Step 8: L-Cystathionine <=> L-Homocysteine. L-Cystathionine + H2O <=> L-Homocysteine + Ammonia + Pyruvate (R01286, EC 4.4.1.13). Catalysed by cysteine-S-conjugate beta-lyase: WS51_00325, WS51_19315.
Step 9: L-Homocysteine <=> L-Methionine. 5-Methyltetrahydrofolate + L-Homocysteine <=> Tetrahydrofolate + L-Methionine (R00946, EC 2.1.1.13). Catalysed by 5-methyltetrahydrofolate--homocysteine methyltransferase: WS51_24920, WS51_24925. Alternatively: 5-Methyltetrahydropteroyltri-L-glutamate + L-Homocysteine <=> Tetrahydropteroyltri-L-glutamate + L-Methionine (R04405, EC 2.1.1.14). Catalysed by 5-methyltetrahydropteroyltriglutamate--homocysteine methyltransferase: WS51_09365.

[Reductive citrate cycle (Arnon-Buchanan cycle) (module M00173, partly present)]
Step 1: Acetyl-CoA <=> Pyruvate. Reaction R01196 or R10866. No gene is listed for this step.
Step 2: Pyruvate <=> Phosphoenolpyruvate. ATP + Pyruvate + H2O <=> AMP + Phosphoenolpyruvate + Orthophosphate (R00199, EC 2.7.9.2). Catalysed by pyruvate, water dikinase: WS51_20350, WS51_27495.
Step 3: Phosphoenolpyruvate <=> Oxaloacetate. Orthophosphate + Oxaloacetate <=> H2O + Phosphoenolpyruvate + CO2 (R00345, EC 4.1.1.31). Catalysed by phosphoenolpyruvate carboxylase: WS51_22375.
Step 4: Oxaloacetate <=> (S)-Malate. Reaction R00342 (WS51_03095, WS51_28535), as in step 10 of module M00009.
Step 5: (S)-Malate <=> Fumarate. Reaction R01082 (WS51_21335, WS51_15695), as in step 9 of module M00009.
Step 6: Fumarate <=> Succinate. Reaction R02164 (WS51_03115, sdhB, WS51_03105, WS51_03110), as in step 8 of module M00009.
Step 7: Succinate <=> Succinyl-CoA. Reaction R00405 (WS51_23655, sucC), as in step 7 of module M00009.
Step 8: Succinyl-CoA <=> 2-Oxoglutarate. Reaction R01197. No gene is listed for this step.
Step 9: 2-Oxoglutarate <=> Isocitrate. Reaction R00267 (WS51_23060, WS51_23065), as in step 3 of module M00009.
Step 10: Isocitrate <=> cis-Aconitate. Reaction R01900 (acnA, WS51_26705), as in step 2 of module M00009.
Step 11: cis-Aconitate <=> Citrate. Reaction R01325 (acnA, WS51_26705), as in step 2 of module M00009.
Step 12: Citrate <=> (3S)-Citryl-CoA. Reaction R01322. No gene is listed for this step.
Step 13: (3S)-Citryl-CoA <=> Oxaloacetate + Acetyl-CoA. Reaction R00354. No gene is listed for this step.

[C5 isoprenoid biosynthesis, non-mevalonate pathway (module M00096, partly present)]
Step 1: D-Glyceraldehyde 3-phosphate + Pyruvate <=> 1-Deoxy-D-xylulose 5-phosphate. Pyruvate + D-Glyceraldehyde 3-phosphate <=> 1-Deoxy-D-xylulose 5-phosphate + CO2 (R05636, EC 2.2.1.7). Catalysed by 1-deoxy-D-xylulose-5-phosphate synthase: WS51_02830.
Step 2: 1-Deoxy-D-xylulose 5-phosphate <=> 2-C-Methyl-D-erythritol 4-phosphate. 2-C-Methyl-D-erythritol 4-phosphate + NADP+ <=> 1-Deoxy-D-xylulose 5-phosphate + NADPH + H+ (R05688, EC 1.1.1.267). Catalysed by 1-deoxy-D-xylulose-5-phosphate reductoisomerase: WS51_20405.
Step 3: 2-C-Methyl-D-erythritol 4-phosphate <=> 4-(Cytidine 5'-diphospho)-2-C-methyl-D-erythritol. 2-C-Methyl-D-erythritol 4-phosphate + CTP <=> 4-(Cytidine 5'-diphospho)-2-C-methyl-D-erythritol + Diphosphate (R05633, EC 2.7.7.60). Catalysed by 2-C-methyl-D-erythritol 4-phosphate cytidylyltransferase: WS51_20115.
Step 4: 4-(Cytidine 5'-diphospho)-2-C-methyl-D-erythritol <=> 2-Phospho-4-(cytidine 5'-diphospho)-2-C-methyl-D-erythritol. 4-(Cytidine 5'-diphospho)-2-C-methyl-D-erythritol + ATP <=> 2-Phospho-4-(cytidine 5'-diphospho)-2-C-methyl-D-erythritol + ADP (R05634, EC 2.7.1.148). Catalysed by 4-diphosphocytidyl-2-C-methyl-D-erythritol kinase: ipk (WS51_24360).
Step 5: 2-Phospho-4-(cytidine 5'-diphospho)-2-C-methyl-D-erythritol <=> 2-C-Methyl-D-erythritol 2,4-cyclodiphosphate. 2-Phospho-4-(cytidine 5'-diphospho)-2-C-methyl-D-erythritol <=> 2-C-Methyl-D-erythritol 2,4-cyclodiphosphate + CMP (R05637, EC 4.6.1.12). Catalysed by 2-C-methyl-D-erythritol 2,4-cyclodiphosphate synthase: WS51_20110.
Step 6: 2-C-Methyl-D-erythritol 2,4-cyclodiphosphate <=> 1-Hydroxy-2-methyl-2-butenyl 4-diphosphate. 2-C-Methyl-D-erythritol 2,4-cyclodiphosphate + 2 Reduced ferredoxin <=> 1-Hydroxy-2-methyl-2-butenyl 4-diphosphate + H2O + 2 Oxidized ferredoxin (R08689, EC 1.17.7.1). Catalysed by (E)-4-hydroxy-3-methylbut-2-enyl-diphosphate synthase: ispG (WS51_19460). Alternatively: 1-Hydroxy-2-methyl-2-butenyl 4-diphosphate + H2O + Oxidized flavodoxin <=> 2-C-Methyl-D-erythritol 2,4-cyclodiphosphate + Reduced flavodoxin (R10859, EC 1.17.7.3). Catalysed by (E)-4-hydroxy-3-methylbut-2-enyl-diphosphate synthase: ispG.
Step 7: 1-Hydroxy-2-methyl-2-butenyl 4-diphosphate <=> Isopentenyl diphosphate. 1-Hydroxy-2-methyl-2-butenyl 4-diphosphate + 2 Reduced ferredoxin + 2 H+ <=> Isopentenyl diphosphate + 2 Oxidized ferredoxin + H2O (R05884, EC 1.17.7.4). Catalysed by 4-hydroxy-3-methylbut-2-en-1-yl diphosphate reductase: WS51_10370, ispH (WS51_22940).
Step 8: Isopentenyl diphosphate <=> Dimethylallyl diphosphate. Reaction R01123. No gene is listed for this step.

[Pimeloyl-ACP biosynthesis, BioC-BioH pathway, malonyl-ACP => pimeloyl-ACP (module M00572, partly present)]
Step 1: Malonyl-[acyl-carrier protein] <=> Malonyl-[acp] methyl ester. S-Adenosyl-L-methionine + Malonyl-[acyl-carrier protein] <=> S-Adenosyl-L-homocysteine + Malonyl-[acp] methyl ester (R09543, EC 2.1.1.197). Catalysed by malonyl-CoA O-methyltransferase: WS51_24600.
Step 2: Malonyl-[acp] methyl ester <=> 3-Ketoglutaryl-[acp] methyl ester. Malonyl-[acp] methyl ester + Malonyl-[acyl-carrier protein] <=> 3-Ketoglutaryl-[acp] methyl ester + CO2 + Acyl-carrier protein (R10115, EC 2.3.1.179, 2.3.1.41). Catalysed by 3-oxoacyl-[acyl-carrier-protein] synthase I: WS51_04295, WS51_04315, WS51_24180; 3-oxoacyl-[acyl-carrier-protein] synthase II: WS51_04310, WS51_15875.
Step 3: 3-Ketoglutaryl-[acp] methyl ester <=> 3-Hydroxyglutaryl-[acp] methyl ester. 3-Ketoglutaryl-[acp] methyl ester + NADPH + H+ <=> 3-Hydroxyglutaryl-[acp] methyl ester + NADP+ (R10116, EC 1.1.1.100). Catalysed by 3-oxoacyl-[acyl-carrier protein] reductase: WS51_01675, fabG, WS51_07350, WS51_17320, WS51_21845, WS51_24140.
Step 4: 3-Hydroxyglutaryl-[acp] methyl ester <=> Enoylglutaryl-[acp] methyl ester. 3-Hydroxyglutaryl-[acp] methyl ester <=> Enoylglutaryl-[acp] methyl ester + H2O (R10117, EC 4.2.1.59). Catalysed by 3-hydroxyacyl-[acyl-carrier-protein] dehydratase: fabZ.
Step 5: Enoylglutaryl-[acp] methyl ester <=> Glutaryl-[acp] methyl ester. Reaction R10118. No gene is listed for this step.
Step 6: Glutaryl-[acp] methyl ester <=> 3-Ketopimeloyl-[acp] methyl ester. Glutaryl-[acp] methyl ester + Malonyl-[acyl-carrier protein] <=> 3-Ketopimeloyl-[acp] methyl ester + CO2 + Acyl-carrier protein (R10119, EC 2.3.1.179, 2.3.1.41). Catalysed by 3-oxoacyl-[acyl-carrier-protein] synthase I: WS51_04295, WS51_04315, WS51_24180; 3-oxoacyl-[acyl-carrier-protein] synthase II: WS51_04310, WS51_15875.
Step 7: 3-Ketopimeloyl-[acp] methyl ester <=> 3-Hydroxypimeloyl-[acp] methyl ester. 3-Ketopimeloyl-[acp] methyl ester + NADPH + H+ <=> 3-Hydroxypimeloyl-[acp] methyl ester + NADP+ (R10120, EC 1.1.1.100). Catalysed by 3-oxoacyl-[acyl-carrier protein] reductase: WS51_01675, fabG, WS51_07350, WS51_17320, WS51_21845, WS51_24140.
Step 8: 3-Hydroxypimeloyl-[acp] methyl ester <=> Enoylpimeloyl-[acp] methyl ester. 3-Hydroxypimeloyl-[acp] methyl ester <=> Enoylpimeloyl-[acp] methyl ester + H2O (R10121, EC 4.2.1.59). Catalysed by 3-hydroxyacyl-[acyl-carrier-protein] dehydratase: fabZ.
Step 9: Enoylpimeloyl-[acp] methyl ester <=> Pimeloyl-[acyl-carrier protein] methyl ester. Reaction R10122. No gene is listed for this step.
Step 10: Pimeloyl-[acyl-carrier protein] methyl ester <=> Pimeloyl-[acyl-carrier protein]. Reaction R09725. No gene is listed for this step.

[Phenylacetate degradation, phenylaxetate => acetyl-CoA/succinyl-CoA (module M00878, partly present)]
Step 1: Phenylacetic acid <=> Phenylacetyl-CoA. ATP + Phenylacetic acid + CoA <=> AMP + Diphosphate + Phenylacetyl-CoA (R02539, EC 6.2.1.30). Catalysed by phenylacetate-CoA ligase: WS51_06155, WS51_13040.
